Galactose metabolism - Mycobacterium intracellulare subsp. chimaera
KEGG pathway mchi00052
Organism: Mycobacterium intracellulare subsp. chimaera (Prokaryotes > Bacteria > Actinomycetota > Mycobacterium)
Projected from a reference pathway through KEGG orthologs, so not all of it need apply to this organism.
Class: Metabolism > Carbohydrate metabolism

Galactose degradation, Leloir pathway, galactose => alpha-D-glucose-1P (module M00632, complete in this genome):
(1) D-Galactose <=> alpha-D-Galactose (R10619, EC 5.1.3.3). Catalysed by aldose 1-epimerase: AN480_24495.
(2) alpha-D-Galactose => alpha-D-Galactose 1-phosphate. ATP + alpha-D-Galactose <=> ADP + alpha-D-Galactose 1-phosphate (R01092, EC 2.7.1.6). Catalysed by galactokinase: AN480_23150.
(3) alpha-D-Galactose 1-phosphate + UDP-glucose <=> UDP-alpha-D-galactose + D-Glucose 1-phosphate. UDP-glucose + alpha-D-Galactose 1-phosphate <=> D-Glucose 1-phosphate + UDP-alpha-D-galactose (R00955, EC 2.7.7.12). Catalysed by UDPglucose--hexose-1-phosphate uridylyltransferase: AN480_23155.
(4) UDP-alpha-D-galactose <=> UDP-glucose. UDP-glucose <=> UDP-alpha-D-galactose (R00291, EC 5.1.3.2). Catalysed by UDP-glucose 4-epimerase: AN480_23720, AN480_02180, AN480_18975, AN480_19565.

Further reactions:
- UDP-alpha-D-galactose <=> UDP-alpha-D-galactofuranose (R00505, EC 5.4.99.9). Catalysed by UDP-galactopyranose mutase: AN480_01100.
- D-Tagatose 6-phosphate <=> D-Tagatose 1,6-bisphosphate. D-Tagatose 6-phosphate + ATP <=> D-Tagatose 1,6-bisphosphate + ADP (R03236, EC 2.7.1.11). Catalysed by ATP-dependent phosphofructokinase / diphosphate-dependent phosphofructokinase: AN480_19430.
- alpha-D-Glucose <=> alpha-D-Glucose 6-phosphate. ATP + alpha-D-Glucose <=> ADP + alpha-D-Glucose 6-phosphate (R01786, EC 2.7.1.2). Catalysed by glucokinase: AN480_22930.
- Sucrose => D-Glucose + D-Fructose. Sucrose + H2O <=> D-Fructose + D-Glucose (R00801, EC 3.2.1.20). Catalysed by alpha-glucosidase: AN480_08670.
- D-Glucose 1-phosphate <=> UDP-glucose. UTP + D-Glucose 1-phosphate <=> Diphosphate + UDP-glucose (R00289, EC 2.7.7.9). Catalysed by UTP--glucose-1-phosphate uridylyltransferase: AN480_06020.
- D-Glucose 1-phosphate <=> alpha-D-Glucose 6-phosphate (R00959, EC 5.4.2.2). Catalysed by phosphoglucomutase: AN480_20065.

Modules complete in this genome:
- Galactose degradation, Leloir pathway, galactose => alpha-D-glucose-1P (M00632)
- UDP-Gal biosynthesis, Gal => UDP-Gal (M00554)
- UDP-Galf biosynthesis, UDP-Glc => UDP-Galf (M01004)
